Pathway: Metabolic pathways - Brassica oleracea (wild cabbage) (part 14 of 14)
KEGG pathway boe01100
Organism: Brassica oleracea (wild cabbage) (Eukaryotes > Plants > Eudicots > Mustard family)
The steps and any description are KEGG's general ones. This genome's genes are matched to them by orthology.

[Further reactions]
* Campestanol <=> 6-Deoxocathasterone. Campestanol + Oxygen + [Reduced NADPH---hemoprotein reductase] <=> 6-Deoxocathasterone + [Oxidized NADPH---hemoprotein reductase] + H2O (R07454, EC 1.14.14.178). Catalysed by steroid 22S-hydroxylase: 106310362, 106321383; steroid 22S-hydroxylase: 106317102, 106326221.
* Brassinolide <=> Castasterone. Castasterone + [Reduced NADPH---hemoprotein reductase] + Oxygen <=> Brassinolide + [Oxidized NADPH---hemoprotein reductase] + 2 H2O (R07471, EC 1.14.14.180). Catalysed by brassinosteroid 6-oxygenase / brassinolide synthase: 106301844, 106316572.
* 4-Fluoromuconolactone <=> 2-Maleylacetate. 4-Fluoromuconolactone + H2O <=> 2-Maleylacetate + Hydrofluoric acid (R08121, EC 3.1.1.45). Catalysed by carboxymethylenebutenolidase: 106337145, 106339318.
* 9-cis-Retinol <=> 9-cis-Retinal. 9-cis-Retinol + NADP+ <=> 9-cis-Retinal + NADPH + H+ (R08383, EC 1.1.1.-). Catalysed by dehydrogenase/reductase SDR family member 4: 106315618, 106331951; retinol dehydrogenase 12: 106292972, 106315778, 106316697, 106316796, 106331860.
* N-Acetyl-D-galactosamine <=> N-Acetyl-alpha-D-galactosamine 1-phosphate. N-Acetyl-D-galactosamine + ATP <=> N-Acetyl-alpha-D-galactosamine 1-phosphate + ADP (R08967, EC 2.7.1.157). Catalysed by N-acetylgalactosamine kinase: 106296154, 106328312.
* 7(1)-Hydroxychlorophyll a <=> Chlorophyll b. 7(1)-Hydroxychlorophyll a + NAD+ <=> Chlorophyll b + NADH + H+ (R09069, EC 1.1.1.294). Catalysed by chlorophyll(ide) b reductase: 106307162, 106332965, 106341846.
* Chlorophyll b <=> Chlorophyllide b. Chlorophyllide b + Phytyl diphosphate <=> Chlorophyll b + Diphosphate (R09067, EC 2.5.1.62). Catalysed by chlorophyll/bacteriochlorophyll a synthase: 106311688, 106315573.
* Chlorophyll b <=> Chlorophyllide b. Chlorophyll b + H2O <=> Chlorophyllide b + Phytol (R09068, EC 3.1.1.14). Catalysed by chlorophyllase: 106313945, 106323049, 106344030.
* 7(1)-Hydroxychlorophyll a <=> Chlorophyll b. 7(1)-Hydroxychlorophyll a + NADP+ <=> Chlorophyll b + NADPH + H+ (R09070, EC 1.1.1.294). Catalysed by chlorophyll(ide) b reductase: 106307162, 106332965, 106341846.
* 7(1)-Hydroxychlorophyll a <=> Chlorophyll a. 7(1)-Hydroxychlorophyll a + 2 Reduced ferredoxin + 2 H+ <=> Chlorophyll a + 2 Oxidized ferredoxin + H2O (R09071, EC 1.17.7.2). Catalysed by 7-hydroxymethyl chlorophyll a reductase: 106294953.
* Links Long-chain acyl-CoA and CoA. Long-chain acyl-CoA + H2O <=> Long-chain fatty acid + CoA (R09450, EC 3.1.2.2). Catalysed by acyl-coenzyme A thioesterase 1/2/4: 106327265, 106328375, 106343572.
* Leukotriene C4 <=> Leukotriene D4. Leukotriene C4 + H2O <=> Leukotriene D4 + L-Glutamate (R09875, EC 3.4.19.14). Catalysed by gamma-glutamyltranspeptidase / glutathione hydrolase / leukotriene-C4 hydrolase: 106299466, 106303425, 106305135, 106305153, 106306240, 106306744, 106315350, 106315365, 106319304, 106333973.
* Linamarin <=> Acetone cyanohydrin. Linamarin + H2O <=> Acetone cyanohydrin + beta-D-Glucose (R10040, EC 3.2.1.21). Catalysed by beta-glucosidase: 106293140, 106293254, 106295008, 106295285, 106295962, 106298698, 106301706, 106307383, 106307874, 106309726, 106309949, 106310054, 106311477, 106311478, 106316338, 106318562, 106322875, 106325200, 106331928, 106332836, 106334945, 106335127, 106335968, 106336105, 106336653, 106336786, 106336864, 106337309, 106337756, 106339807, 106340037, 106340326, 106340598, 106341816, 106341817, 106341818, 106341822, 106341921, 106342328, 106342984, 106343895; beta-glucosidase: 106292219, 106318477, 106318622, 106326911, 106328826, 106331931, 106332248, 106332963, 106335957, 106341780; beta-glucosidase: 106304013, 106313234, 106315739, 106323437, 106325990, 106327516.
* Very-long-chain (3R)-3-hydroxyacyl-CoA <=> Very-long-chain 3-oxoacyl-CoA. Very-long-chain (3R)-3-hydroxyacyl-CoA + NADP+ <=> Very-long-chain 3-oxoacyl-CoA + NADPH + H+ (R10826, EC 1.1.1.330). Catalysed by 17beta-estradiol 17-dehydrogenase / very-long-chain 3-oxoacyl-CoA reductase: 106292524, 106300225, 106301906, 106327812.
* 1-Phosphatidyl-1D-myo-inositol 3,5-bisphosphate <=> 1-Phosphatidyl-1D-myo-inositol 5-phosphate. 1-Phosphatidyl-1D-myo-inositol 3,5-bisphosphate + H2O <=> 1-Phosphatidyl-1D-myo-inositol 5-phosphate + Orthophosphate (R10928, EC 3.1.3.95). Catalysed by myotubularin-related protein 1/2: 106294954, 106319129, 106325643.
* (S)-2-Aminobutanoate <=> 2-Oxobutanoate. (S)-2-Aminobutanoate + 2-Oxoglutarate <=> 2-Oxobutanoate + L-Glutamate (R10991, EC 2.6.1.42). Catalysed by branched-chain amino acid aminotransferase: 106295890, 106296007, 106296539, 106307576, 106308229, 106308824, 106309460, 106312016, 106333274, 106342067.
* (S)-2-Aminobutanoate <=> 2-Oxobutanoate. L-Alanine + 2-Oxobutanoate <=> Pyruvate + (S)-2-Aminobutanoate (R10992, EC 2.6.1.44). Catalysed by alanine-glyoxylate transaminase / (R)-3-amino-2-methylpropionate-pyruvate transaminase: 106317481, 106332232, 106335907, 106341091.
* (S)-2-Aminobutanoate <=> gamma-L-Glutamyl-L-2-aminobutyrate. ATP + L-Glutamate + (S)-2-Aminobutanoate <=> ADP + Orthophosphate + gamma-L-Glutamyl-L-2-aminobutyrate (R10993, EC 6.3.2.2). Catalysed by glutamate---cysteine ligase: 106301145, 106304686, 106311424.
* gamma-L-Glutamyl-L-2-aminobutyrate <=> Ophthalmate. ATP + gamma-L-Glutamyl-L-2-aminobutyrate + Glycine <=> ADP + Orthophosphate + Ophthalmate (R10994, EC 6.3.2.3). Catalysed by glutathione synthase: 106301286, 106319219.
* 1-Phosphatidyl-1D-myo-inositol 3,5-bisphosphate <=> 1-Phosphatidyl-1D-myo-inositol 3-phosphate. 1-Phosphatidyl-1D-myo-inositol 3,5-bisphosphate + H2O <=> 1-Phosphatidyl-1D-myo-inositol 3-phosphate + Orthophosphate (R12124, EC 3.1.3.-). Catalysed by phosphatidylinositol 3,5-bisphosphate 5-phosphatase: 106295295, 106295931, 106306727, 106307243, 106308251, 106309314, 106312136, 106318828, 106327630, 106335256, 106341115.
* Polyprenol <=> Dolichol. Dolichol + NADP+ <=> Polyprenol + NADPH + H+ (R12299, EC 1.3.1.94). Catalysed by 3-oxo-5-alpha-steroid 4-dehydrogenase 3 / polyprenol reductase: 106304466, 106318133, 106333812.
* Dolichol <=> Dolichyl phosphate. CTP + Dolichol <=> CDP + Dolichyl phosphate (R01018, EC 2.7.1.108). Catalysed by dolichol kinase: 106322993, 106337391.
* Dolichal <=> ditrans,polycis-Polyprenal. Dolichal + NADP+ <=> ditrans,polycis-Polyprenal + NADPH + H+ (R13444, EC 1.3.1.94). Catalysed by 3-oxo-5-alpha-steroid 4-dehydrogenase 3 / polyprenol reductase: 106304466, 106318133, 106333812.
* C22972 <=> C22966 + Hexadecanoic acid. C22972 + H2O <=> C22966 + Hexadecanoic acid (R12687, EC 3.-.-.-). Catalysed by GPI inositol-deacylase: 106306836, 106326877.
* C22966 <=> C22967. C22966 + H2O <=> C22967 + Unsaturated fatty acid (R13395, EC 3.1.1.-). Catalysed by post-GPI attachment to proteins factor 3: 106292187, 106295498, 106311947, 106314604, 106322568, 106328140, 106330240, 106339510.
* Daidzin <=> Daidzein. Daidzin + H2O <=> Daidzein + beta-D-Glucose (R13051, EC 3.2.1.21). Catalysed by beta-glucosidase: 106292219, 106318477, 106318622, 106326911, 106328826, 106331931, 106332248, 106332963, 106335957, 106341780; beta-glucosidase: 106304013, 106313234, 106315739, 106323437, 106325990, 106327516.
* Acyl-[acyl-carrier protein] + Malonyl-[acyl-carrier protein] <=> 3-Oxoacyl-[acyl-carrier protein] + CO2 + Acyl-carrier protein (R02768, EC 2.3.1.179). Catalysed by 3-oxoacyl-[acyl-carrier-protein] synthase II: 106296581, 106300866, 106306710, 106318392, 106325611, 106331355, 106343629.

[Other genes on the map]
* 106334705: cytochrome b-c1 complex subunit Rieske-4, mitochondrial-like [K00411; EC 7.1.1.8]
* 106335958: cytochrome b-c1 complex subunit Rieske-4, mitochondrial-like [K00411; EC 7.1.1.8]
* 106301601: cytochrome c1 1, heme protein, mitochondrial [K00413]
* 106296971: ATPase 9, plasma membrane-type [K01535; EC 7.1.2.1]
* 106301769: ATPase 2, plasma membrane-type-like isoform X1 [K01535; EC 7.1.2.1]
* 106302052: ATPase 2, plasma membrane-type-like isoform X1 [K01535; EC 7.1.2.1]
* 106304436: ATPase 2, plasma membrane-type [K01535; EC 7.1.2.1]
* 106305952: ATPase 1, plasma membrane-type [K01535; EC 7.1.2.1]
* 106310440: ATPase 10, plasma membrane-type [K01535; EC 7.1.2.1]
* 106312532: ATPase 7, plasma membrane-type [K01535; EC 7.1.2.1]
* 106312598: LOW QUALITY PROTEIN: ATPase 5, plasma membrane-type [K01535; EC 7.1.2.1]
* 106318109: ATPase 1, plasma membrane-type-like [K01535; EC 7.1.2.1]
* 106326949: ATPase 11, plasma membrane-type [K01535; EC 7.1.2.1]
* 106327102: ATPase 3, plasma membrane-type [K01535; EC 7.1.2.1]
* 106328897: ATPase 8, plasma membrane-type [K01535; EC 7.1.2.1]
* 106329133: ATPase 6, plasma membrane-type [K01535; EC 7.1.2.1]
* 106329474: ATPase 1, plasma membrane-type-like [K01535; EC 7.1.2.1]
* 106331156: ATPase 2, plasma membrane-type-like [K01535; EC 7.1.2.1]
* 106340126: ATPase 7, plasma membrane-type-like [K01535; EC 7.1.2.1]
* 106339914: ATP synthase subunit b', chloroplastic [K02109]
* 106301180: ATP synthase subunit delta, chloroplastic-like [K02113]
* 106313206: ATP synthase subunit delta, chloroplastic [K02113]
* 106336515: ATP synthase subunit delta, chloroplastic-like [K02113]
* 106309513: ATP synthase gamma chain 2, chloroplastic [K02115]
* 106318909: ATP synthase gamma chain 1, chloroplastic [K02115]
* 106327546: ATP synthase gamma chain 1, chloroplastic-like [K02115]
* 106335613: ATP synthase gamma chain 1, chloroplastic [K02115]
* 106304280: F-type H+-transporting ATPase subunit c [K02128]
* 106319879: F-type H+-transporting ATPase subunit alpha [K02132]
* 106318936: ATP synthase subunit beta-2, mitochondrial-like [K02133; EC 7.1.2.2]
* 106298585: ATP synthase subunit epsilon, mitochondrial-like [K02135]
* 106333656: ATP synthase subunit epsilon, mitochondrial-like [K02135]
* 106343063: ATP synthase subunit gamma, mitochondrial-like [K02136]
* 106313532: ATP synthase subunit O, mitochondrial [K02137]
* 106303604: ATP synthase subunit d, mitochondrial [K02138]
* 106306321: uncharacterized protein LOC106306321 [K02140]
* 106331277: V-type proton ATPase subunit H-like isoform X1 [K02144]
* 106300805: V-type proton ATPase catalytic subunit A-like [K02145; EC 7.1.2.2]
* 106327423: V-type proton ATPase catalytic subunit A-like [K02145; EC 7.1.2.2]
* 106295185: V-type proton ATPase subunit B3-like [K02147]
* 106301014: V-type proton ATPase subunit B1 [K02147]
* 106306520: V-type proton ATPase subunit B3 [K02147]
* 106309587: V-type proton ATPase subunit B3-like [K02147]
* 106312480: V-type proton ATPase subunit C [K02148]
* 106317905: V-type proton ATPase subunit F [K02151]
* 106303787: V-type proton ATPase subunit G2 [K02152]
* 106306382: V-type proton ATPase subunit e2-like [K02153]
* 106310136: V-type proton ATPase subunit e2-like [K02153]
* 106325111: V-type proton ATPase subunit e1 [K02153]
* 106304405: V-type proton ATPase subunit a3-like isoform X1 [K02154]
* 106328209: V-type proton ATPase subunit a1-like [K02154]
* 106335356: V-type proton ATPase subunit a3 [K02154]
* 106342433: V-type proton ATPase subunit a2 isoform X1 [K02154]
* 106342748: V-type proton ATPase subunit a1-like [K02154]
* 106342816: V-type proton ATPase subunit a1 [K02154]
* 106301487: V-type proton ATPase subunit c1 [K02155]
* 106303810: V-type proton ATPase subunit c2-like [K02155]
* 106306098: V-type proton ATPase subunit c1-like [K02155]
* 106307999: V-type proton ATPase subunit c2-like [K02155]
* 106314884: V-type proton ATPase subunit c1 [K02155]
* 106325502: V-type proton ATPase 16 kDa proteolipid subunit-like [K02155]
* 106322815: cytochrome c oxidase subunit 5b-1, mitochondrial-like isoform X1 [K02265]
* 106301448: cytochrome c oxidase subunit 6b-3 [K02267]
* 106301875: cytochrome c oxidase subunit 6b-1-like [K02267]
* 106308548: cytochrome c oxidase subunit 6b-3 [K02267]
* 106296130: plastocyanin-like [K02638]
* 106296673: plastocyanin [K02638]
* 106304787: plastocyanin-like [K02638]
* 106309591: plastocyanin [K02638]
* 106294522: LOW QUALITY PROTEIN: ferredoxin-1, chloroplastic [K02639]
* 106304953: ferredoxin, leaf L-A-like [K02639]
* 106307375: ferredoxin-2, chloroplastic [K02639]
* 106309438: ferredoxin [K02639]
* 106312449: ferredoxin-1, chloroplastic [K02639]
* 106313124: ferredoxin, leaf L-A-like [K02639]
* 106313447: probable ferredoxin-4, chloroplastic [K02639]
* 106329261: ferredoxin, root R-B1-like [K02639]
* 106336930: ferredoxin, root R-B2 [K02639]
* 106337169: ferredoxin, leaf L-A [K02639]
* 106337454: ferredoxin, root R-B1 [K02639]
* 106306596: ferredoxin--NADP reductase, leaf isozyme 2, chloroplastic [K02641; EC 1.18.1.2]
* 106307428: ferredoxin--NADP reductase, leaf isozyme 2, chloroplastic-like [K02641; EC 1.18.1.2]
* 106318130: ferredoxin--NADP reductase, leaf isozyme 1, chloroplastic [K02641; EC 1.18.1.2]
* 106319411: ferredoxin--NADP reductase, root isozyme 1, chloroplastic [K02641; EC 1.18.1.2]
* 106324632: ferredoxin--NADP reductase, leaf isozyme 1, chloroplastic-like [K02641; EC 1.18.1.2]
* 106343230: ferredoxin--NADP reductase, root isozyme 2, chloroplastic [K02641; EC 1.18.1.2]
* 106319036: photosystem I reaction center subunit II-1, chloroplastic [K02692]
* 106312628: photosystem I reaction center subunit IV A, chloroplastic-like [K02693]
* 106314959: photosystem I reaction center subunit IV A, chloroplastic [K02693]
* 106295588: photosystem I reaction center subunit III, chloroplastic [K02694]
* 106305209: photosystem I reaction center subunit III, chloroplastic-like [K02694]
* 106311390: photosystem I reaction center subunit III, chloroplastic-like [K02694]
* 106300739: LOW QUALITY PROTEIN: photosystem I reaction center subunit VI, chloroplastic [K02695]
* 106324076: LOW QUALITY PROTEIN: photosystem I reaction center subunit VI-1, chloroplastic [K02695]
* 106332078: photosystem I reaction center subunit VI, chloroplastic [K02695]
* 106343360: photosystem I reaction center subunit VI-1, chloroplastic [K02695]
* 106328978: photosystem I reaction center subunit psaK, chloroplastic-like [K02698]
* 106343947: photosystem I reaction center subunit psaK, chloroplastic [K02698]
* 106312617: photosystem I reaction center subunit XI, chloroplastic-like [K02699]
* 106342762: photosystem I reaction center subunit XI, chloroplastic [K02699]
* 106318029: photosystem I reaction center subunit N, chloroplastic-like [K02701]
* 106324869: photosystem I reaction center subunit N, chloroplastic-like [K02701]
* 106335857: photosystem I reaction center subunit N, chloroplastic isoform X1 [K02701]
* 106315218: photosystem II CP43 reaction center protein-like [K02705]
* 106301616: oxygen-evolving enhancer protein 1, chloroplastic-like [K02716]
* 106306585: oxygen-evolving enhancer protein 1-1, chloroplastic-like [K02716]
* 106309075: LOW QUALITY PROTEIN: oxygen-evolving enhancer protein 1-2, chloroplastic [K02716]
* 106312485: oxygen-evolving enhancer protein 1-2, chloroplastic [K02716]
* 106318902: oxygen-evolving enhancer protein 1-1, chloroplastic-like [K02716]
* 106327505: oxygen-evolving enhancer protein 1-1, chloroplastic [K02716]
* 106292482: oxygen-evolving enhancer protein 2, chloroplastic [K02717]
* 106311919: oxygen-evolving enhancer protein 2, chloroplastic [K02717]
* 106312114: oxygen-evolving enhancer protein 2, chloroplastic isoform X1 [K02717]
* 106337537: psbP-like protein 1, chloroplastic isoform X1 [K02717]
* 106339985: oxygen-evolving enhancer protein 2-1, chloroplastic-like [K02717]
* 106292484: photosystem II reaction center W protein, chloroplastic-like [K02721]
* 106336747: photosystem II reaction center W protein, chloroplastic [K02721]
* 106336797: photosystem II reaction center W protein, chloroplastic-like [K02721]
* 106337068: photosystem II reaction center W protein, chloroplastic-like [K02721]
* 106300226: photosystem II core complex proteins psbY, chloroplastic-like [K02723]
* 106300888: photosystem II core complex proteins psbY, chloroplastic-like [K02723]
* 106321114: photosystem II core complex proteins psbY, chloroplastic-like [K02723]
* 106296569: photosystem II 10 kDa polypeptide, chloroplastic [K03541]
* 106300182: photosystem II 10 kDa polypeptide, chloroplastic [K03541]
* 106327532: photosystem II 10 kDa polypeptide, chloroplastic-like [K03541]
* 106301101: photosystem II 22 kDa protein, chloroplastic [K03542]
* 106307235: photosystem II 22 kDa protein, chloroplastic-like [K03542]
* 106295211: internal alternative NAD(P)H-ubiquinone oxidoreductase A1 [K03885; EC 1.6.5.9]
* 106306113: external alternative NAD(P)H-ubiquinone oxidoreductase B1 [K03885; EC 1.6.5.9]
* 106311331: internal alternative NAD(P)H-ubiquinone oxidoreductase A1 [K03885; EC 1.6.5.9]
* 106318631: external alternative NAD(P)H-ubiquinone oxidoreductase B2 [K03885; EC 1.6.5.9]
* 106326904: external alternative NAD(P)H-ubiquinone oxidoreductase B4 [K03885; EC 1.6.5.9]
* 106328714: internal alternative NAD(P)H-ubiquinone oxidoreductase A2 [K03885; EC 1.6.5.9]
* 106332441: external alternative NAD(P)H-ubiquinone oxidoreductase B4 [K03885; EC 1.6.5.9]
* 106343095: NADH dehydrogenase [ubiquinone] iron-sulfur protein 6, mitochondrial [K03939]
* 106328810: probable NADH dehydrogenase [ubiquinone] 1 alpha subcomplex subunit 5, mitochondrial [K03949]
* 106318227: NADH dehydrogenase [ubiquinone] 1 alpha subcomplex subunit 6-like [K03950]
* 106334601: NADH dehydrogenase [ubiquinone] 1 alpha subcomplex subunit 6 [K03950]
* 106313798: NADH dehydrogenase [ubiquinone] 1 alpha subcomplex subunit 8-B-like [K03952]
* 106339937: acyl carrier protein 1, mitochondrial [K03955]
* 106309175: NADH dehydrogenase [ubiquinone] 1 beta subcomplex subunit 9-like isoform X1 [K03965]
* 106318362: GPI-anchor transamidase subunit GAA1 [K05289]
* 106343657: GPI-anchor transamidase subunit K [K05290]
* 106295518: GPI-anchor transamidase subunit S [K05291]
* 106295748: GPI-anchor transamidase subunit T [K05292]
* 106320079: GPI-anchor transamidase subunit U [K05293]
* 106301472: cytochrome c [K08738]
* 106317780: LOW QUALITY PROTEIN: cytochrome c-2-like [K08738]
* 106331934: cytochrome c-2 [K08738]
* 106293267: photosynthetic NDH subunit of lumenal location 2, chloroplastic-like [K08901]
* 106294407: LOW QUALITY PROTEIN: photosynthetic NDH subunit of lumenal location 3, chloroplastic [K08901]
* 106308042: photosynthetic NDH subunit of lumenal location 2, chloroplastic [K08901]
* 106313966: oxygen-evolving enhancer protein 3-1, chloroplastic [K08901]
* 106319244: oxygen-evolving enhancer protein 3-2, chloroplastic [K08901]
* 106342083: photosynthetic NDH subunit of lumenal location 3, chloroplastic-like [K08901]
* 106307652: photosystem II repair protein PSB27-H1, chloroplastic-like [K08902]
* 106343938: photosystem II repair protein PSB27-H1, chloroplastic [K08902]
* 106303632: photosystem II reaction center PSB28 protein, chloroplastic-like [K08903]
* 106342192: photosystem II reaction center PSB28 protein, chloroplastic [K08903]
* 106296411: photosystem I reaction center subunit V, chloroplastic-like [K08905]
* 106296615: photosystem I reaction center subunit V, chloroplastic [K08905]
* 106328748: photosystem I reaction center subunit V, chloroplastic-like [K08905]
* 106319628: cytochrome c6, chloroplastic-like [K08906]
* 106327863: cytochrome c6, chloroplastic-like [K08906]
* 106301100: chlorophyll a-b binding protein 6, chloroplastic isoform X1 [K08907]
* 106312360: chlorophyll a-b binding protein 6, chloroplastic isoform X1 [K08907]
* 106301128: chlorophyll a-b binding protein, chloroplastic [K08908]
* 106307534: chlorophyll a-b binding protein, chloroplastic [K08908]
* 106310536: chlorophyll a-b binding protein, chloroplastic [K08908]
* 106342931: chlorophyll a-b binding protein, chloroplastic-like [K08908]
* 106313125: chlorophyll a-b binding protein 8, chloroplastic-like [K08909]
* 106319309: chlorophyll a-b binding protein 8, chloroplastic-like [K08909]
* 106342314: chlorophyll a-b binding protein 8, chloroplastic [K08909]
* 106335006: chlorophyll a-b binding protein 4, chloroplastic [K08910]
* 106307568: chlorophyll a-b binding protein P4, chloroplastic [K08911]
* 106294367: chlorophyll a-b binding protein 1, chloroplastic-like [K08912]
* 106305804: chlorophyll a-b binding protein 1, chloroplastic-like [K08912]
* 106334582: chlorophyll a-b binding protein 1, chloroplastic [K08912]
* 106334754: chlorophyll a-b binding protein 1, chloroplastic [K08912]
* 106341431: chlorophyll a-b binding protein 1, chloroplastic-like [K08912]
* 106341432: chlorophyll a-b binding protein 1, chloroplastic-like [K08912]
* 106341686: chlorophyll a-b binding protein 1, chloroplastic-like [K08912]
* 106305843: chlorophyll a-b binding protein 5, chloroplastic-like [K08913]
* 106319459: chlorophyll a-b binding protein 5, chloroplastic-like [K08913]
* 106326940: chlorophyll a-b binding protein 5, chloroplastic-like [K08913]
* 106336329: chlorophyll a-b binding protein 151, chloroplastic [K08913]
* 106318096: chlorophyll a-b binding protein 13, chloroplastic [K08914]
* 106327090: chlorophyll a-b binding protein 13, chloroplastic-like [K08914]
* 106294502: chlorophyll a-b binding protein CP29.2, chloroplastic [K08915]
* 106326932: chlorophyll a-b binding protein CP29.1, chloroplastic [K08915]
* 106342793: chlorophyll a-b binding protein CP29.3, chloroplastic [K08915]
* 106318895: chlorophyll a-b binding protein CP26, chloroplastic-like [K08916]
* 106327529: chlorophyll a-b binding protein CP26, chloroplastic-like [K08916]
* 106328597: chlorophyll a-b binding protein CP26, chloroplastic [K08916]
* 106337944: chlorophyll a-b binding protein CP26, chloroplastic-like [K08916]
* 106295025: chlorophyll a-b binding protein CP24 10B, chloroplastic [K08917]
* 106312769: chlorophyll a-b binding protein CP24, chloroplastic-like [K08917]
* 106295108: omega-6 fatty acid desaturase [K10256; EC 1.14.19.6, 1.14.19.22]
* 106292968: probable NADH dehydrogenase [ubiquinone] 1 alpha subcomplex subunit 12 [K11352]
* 106324736: chlorophyll a-b binding protein of LHCII type 1 [K14172]
* 106295577: photosystem I subunit O [K14332]
* 106307647: photosystem I subunit O-like [K14332]
* 106308407: photosystem I subunit O-like [K14332]
* 106298421: alpha-(1 [K14412; EC 2.4.1.65]
* 106305766: beta-1 [K14413; EC 2.4.1.-]
* 106292436: probable isoprenylcysteine alpha-carbonyl methylesterase ICMEL2 [K15889; EC 3.1.1.-]
* 106293466: probable isoprenylcysteine alpha-carbonyl methylesterase ICMEL2 [K15889; EC 3.1.1.-]
* 106295414: probable isoprenylcysteine alpha-carbonyl methylesterase ICMEL1 [K15889; EC 3.1.1.-]
* 106322601: isoprenylcysteine alpha-carbonyl methylesterase ICME [K15889; EC 3.1.1.-]
* 106331625: probable isoprenylcysteine alpha-carbonyl methylesterase ICMEL1 [K15889; EC 3.1.1.-]
* 106313610: membrane-bound O-acyltransferase GUP1_2 [K25162]

[Modules complete in this genome]
* Lysine biosynthesis, DAP aminotransferase pathway, aspartate => lysine (M00527)
* Tocopherol/tocotorienol biosynthesis, homogentisate + phytyl/geranylgeranyl-PP => tocopherol/tocotorienol (M00112)
* Jasmonic acid biosynthesis (M00113)
* Valine/isoleucine biosynthesis, pyruvate => valine / 2-oxobutanoate => isoleucine (M00019)
* Serine biosynthesis, glycerate-3P => serine (M00020)
* Cysteine biosynthesis, serine => cysteine (M00021)
* Shikimate pathway, phosphoenolpyruvate + erythrose-4P => chorismate (M00022)
* Tryptophan biosynthesis, chorismate => tryptophan (M00023)
* GABA (gamma-Aminobutyrate) shunt (M00027)
* Riboflavin biosynthesis, plants and bacteria, GTP => riboflavin/FMN/FAD (M00125)
* Tetrahydrofolate biosynthesis, GTP => THF (M00126)
* Ethylene biosynthesis, methionine => ethylene (M00368)
* C10-C20 isoprenoid biosynthesis, bacteria (M00364)
* C10-C20 isoprenoid biosynthesis, plants (M00366)
* Histidine biosynthesis, PRPP => histidine (M00026)
* Ornithine biosynthesis, glutamate => ornithine (M00028)
* Glucosinolate biosynthesis, tryptophan => glucobrassicin (M00370)
* Pyrimidine degradation, uracil => beta-alanine, thymine => 3-aminoisobutanoate (M00046)
* De novo purine biosynthesis, PRPP + glutamine => IMP (M00048)
* Adenine ribonucleotide biosynthesis, IMP => ADP,ATP (M00049)
* Guanine ribonucleotide biosynthesis, IMP => GDP,GTP (M00050)
* Pyrimidine ribonucleotide biosynthesis, UMP => UDP/UTP,CDP/CTP (M00052)
* Inositol phosphate metabolism, Ins(1,3,4)P3 => phytate (M00132)
* Deoxyribonucleotide biosynthesis, ADP/GDP/CDP/UDP => dATP/dGTP/dCTP/dUTP (M00053)
* Methionine salvage pathway (M00034)
* Leucine degradation, leucine => acetoacetate + acetyl-CoA (M00036)
* Tyrosine biosynthesis, chorismate => arogenate => tyrosine (M00040)
* beta-Oxidation, acyl-CoA synthesis (M00086)
* Flavanone biosynthesis, phenylalanine => naringenin (M00137)
* Flavonoid biosynthesis, naringenin => pelargonidin (M00138)
* N-glycan precursor biosynthesis (M00055)
* Monolignol biosynthesis, phenylalanine/tyrosine => monolignol (M00039)
* Tyrosine degradation, tyrosine => homogentisate (M00044)
* Succinate dehydrogenase (ubiquinone) (M00148)
* Citrate cycle, first carbon oxidation, oxaloacetate => 2-oxoglutarate (M00010)
* Citrate cycle, second carbon oxidation, 2-oxoglutarate => oxaloacetate (M00011)
* Glyoxylate cycle (M00012)
* Glycolysis, core module involving three-carbon compounds (M00002)
* Gluconeogenesis, oxaloacetate => fructose-6P (M00003)
* PRPP biosynthesis, ribose-5P => PRPP (M00005)
* Pentose phosphate pathway, oxidative phase, glucose-6P => ribulose-5P (M00006)
* Glycolysis (Embden-Meyerhof pathway), glucose => pyruvate (M00001)
* Abscisic acid biosynthesis, plants, 9'-cis-neoxanthin/9-cis-violaxanthin => abscisic acid (M00372)
* Glutathione biosynthesis, glutamate => glutathione (M00118)
* Pentose phosphate pathway, non-oxidative phase, fructose-6P => ribose-5P (M00007)
* Citrate cycle (TCA cycle, Krebs cycle) (M00009)
* Proline biosynthesis, glutamate => proline (M00015)
* Methionine biosynthesis, aspartate => homoserine => methionine (M00017)
* Threonine biosynthesis, aspartate => homoserine => threonine (M00018)
* Coenzyme A biosynthesis, pantothenate => CoA (M00120)
* Heme biosynthesis, plants and bacteria, glutamate => heme (M00121)
* Biotin biosynthesis, pimeloyl-ACP/CoA => biotin (M00123)
* C5 isoprenoid biosynthesis, mevalonate pathway (M00095)
* C5 isoprenoid biosynthesis, non-mevalonate pathway (M00096)
* Lycopene biosynthesis, geranylgeranyl-PP => lycopene (M00097)
* Acylglycerol degradation (M00098)
* Sphingosine biosynthesis (M00099)
* Sphingosine degradation (M00100)
* C4-dicarboxylic acid cycle, phosphoenolpyruvate carboxykinase type (M00170)
* C4-dicarboxylic acid cycle, NAD - malic enzyme type (M00171)
* C4-dicarboxylic acid cycle, NADP - malic enzyme type (M00172)
* UDP-Glc biosynthesis, Glc => UDP-Glc (M00549)
* Betaine biosynthesis, choline => betaine (M00555)
* Glycine cleavage system (M00621)
* Assimilatory nitrate reduction, nitrate => ammonia (M00531)
* N-glycosylation by oligosaccharyltransferase (M00072)
* N-glycan precursor trimming (M00073)
* Isoleucine biosynthesis, threonine => 2-oxobutanoate => isoleucine (M00570)
* Leucine biosynthesis, 2-oxoisovalerate => 2-oxoisocaproate (M00432)
* Pectin degradation (M00081)
* Fatty acid biosynthesis, initiation (M00082)
* Fatty acid biosynthesis, elongation (M00083)
* CAM (Crassulacean acid metabolism), dark (M00168)
* Pyruvate oxidation, pyruvate => acetyl-CoA (M00307)
* beta-Oxidation (M00087)
* Triacylglycerol biosynthesis (M00089)
* Phosphatidylethanolamine (PE) biosynthesis, ethanolamine => PE (M00092)
* Ceramide biosynthesis (M00094)
* CAM (Crassulacean acid metabolism), light (M00169)
* Arginine biosynthesis, ornithine => arginine (M00844)
* Glycogen biosynthesis, glucose-1P => glycogen/starch (M00854)
* Lipoic acid biosynthesis, plants and bacteria, octanoyl-ACP => dihydrolipoyl-E2/H (M00881)
* Lipoic acid biosynthesis, eukaryotes, octanoyl-ACP => dihydrolipoyl-H (M00882)
* Molybdenum cofactor biosynthesis, GTP => molybdenum cofactor (M00880)
* UDP-GlcNAc biosynthesis, eukaryotes, Fru-6P => UDP-GlcNAc (M00892)
* Phenylalanine biosynthesis, chorismate => arogenate => phenylalanine (M00910)
* Pyrimidine deoxyribonucleotide biosynthesis, UDP => dTTP (M00938)
* Gibberellin A12 biosynthesis, plants, GAPP => GA12 (M00927)
* Proline degradation, proline => glutamate (M00970)
* Proline metabolism (M00972)
* Phytosterol biosynthesis, squalene 2,3-epoxide => campesterol/sitosterol (M00917)
* Phylloquinone biosynthesis, chorismate (+ phytyl-PP) => phylloquinol (M00932)
* Plastoquinone biosynthesis, homogentisate + solanesyl-PP => plastoquinol (M00933)
* Pyridoxal phosphate biosynthesis, R5P + glyceraldehyde-3P + glutamine => pyridoxal-P (M00916)
* Thiamine biosynthesis, plants, AIR (+ NAD+) => TMP/thiamine/TPP (M00897)
* Thiamine salvage pathway, HMP/HET => TMP (M00899)
* Gibberellin A4/A1 biosynthesis, plants, GA12/GA53 => GA4/GA1 (M00928)
* UDP-L-Ara biosynthesis, L-Ala => UDP-L-Ala (M00998)
* UDP-Xyl/L-Ara biosynthesis, UDP-Glc => UDP-Xyl => UDP-L-Ala (M00997)
* Lutein biosynthesis, plants, lycopene => lutein (M01040)
* UDP-GlcA/GalA biosynthesis, UDP-Glc => UDP-GlcA => UDP-GalA (M00999)
* Sulfoquinovosyldiacylglycerol (SQDG) biosynthesis, glucose-1P => SQDG (M01048)
* UDP-L-Rha biosynthesis, UDP-Glc => UDP-L-Rha (M01021)
* UDP-GlcA biosynthesis, myo-inositol => GlcA => UDP-GlcA (M00994)
* Xanthophyll cycle (M01046)
* UDP-GlcNAc biosynthesis, GlcNAc => UDP-GlcNAc (M01003)
* GDP-Man biosynthesis, Man => GDP-Man (M01015)
* Assimilatory sulfate reduction, plants, sulfate => H2S (M00987)
* Zeaxanthin biosynthesis, lycopene => beta-carotene => zeaxanthin (M01045)
* GDP-L-Fuc biosynthesis, L-Fuc => GDP-L-Fuc (M01001)
* GDP-Man biosynthesis, Fru-6P => GDP-Man (M01000)

[Related pathways]
* Glycolysis / Gluconeogenesis; Citrate cycle (TCA cycle); Pentose phosphate pathway; Pentose and glucuronate interconversions; Fructose and mannose metabolism; Galactose metabolism; Ascorbate and aldarate metabolism; Fatty acid biosynthesis; Fatty acid elongation; Fatty acid degradation; Cutin, suberine and wax biosynthesis; Steroid biosynthesis; Ubiquinone and other terpenoid-quinone biosynthesis; Oxidative phosphorylation; Photosynthesis; Photosynthesis - antenna proteins; Arginine biosynthesis; Purine metabolism; Caffeine metabolism; Pyrimidine metabolism; Alanine, aspartate and glutamate metabolism; Glycine, serine and threonine metabolism; Monobactam biosynthesis; Cysteine and methionine metabolism; Valine, leucine and isoleucine degradation; Valine, leucine and isoleucine biosynthesis; Lysine biosynthesis; Lysine degradation; Arginine and proline metabolism; Histidine metabolism; Tyrosine metabolism; Phenylalanine metabolism; Tryptophan metabolism; Phenylalanine, tyrosine and tryptophan biosynthesis; beta-Alanine metabolism; Taurine and hypotaurine metabolism; Phosphonate and phosphinate metabolism; Selenocompound metabolism; Cyanoamino acid metabolism; D-Amino acid metabolism; Glutathione metabolism; Starch and sucrose metabolism; N-Glycan biosynthesis; Other glycan degradation; Various types of N-glycan biosynthesis; Other types of O-glycan biosynthesis; Amino sugar and nucleotide sugar metabolism; Glycosaminoglycan degradation; Exopolysaccharide biosynthesis; Glycerolipid metabolism; Inositol phosphate metabolism; Glycosylphosphatidylinositol (GPI)-anchor biosynthesis; Glycerophospholipid metabolism; Ether lipid metabolism; Arachidonic acid metabolism; Linoleic acid metabolism; alpha-Linolenic acid metabolism; Sphingolipid metabolism; Glycosphingolipid biosynthesis - lacto and neolacto series; Glycosphingolipid biosynthesis - globo and isoglobo series; Glycosphingolipid biosynthesis - ganglio series; Pyruvate metabolism; Glyoxylate and dicarboxylate metabolism; Propanoate metabolism; Butanoate metabolism; C5-Branched dibasic acid metabolism; One carbon pool by folate; Carbon fixation by Calvin cycle; Thiamine metabolism; Riboflavin metabolism; Vitamin B6 metabolism; Nicotinate and nicotinamide metabolism; Pantothenate and CoA biosynthesis; Biotin metabolism; Lipoic acid metabolism; Folate biosynthesis; Porphyrin metabolism; Terpenoid backbone biosynthesis; Indole alkaloid biosynthesis; Monoterpenoid biosynthesis; Diterpenoid biosynthesis; Brassinosteroid biosynthesis; Carotenoid biosynthesis; Zeatin biosynthesis; Sesquiterpenoid and triterpenoid biosynthesis; Nitrogen metabolism; Sulfur metabolism; Phenylpropanoid biosynthesis; Flavonoid biosynthesis; Anthocyanin biosynthesis; Flavone and flavonol biosynthesis; Isoquinoline alkaloid biosynthesis; Tropane, piperidine and pyridine alkaloid biosynthesis; Betalain biosynthesis; Glucosinolate biosynthesis; Biosynthesis of various plant secondary metabolites; Biosynthesis of unsaturated fatty acids
